AGORA2 Bacillus cereus IS075: Urea cycle
Organism: Bacillus cereus IS075
10 reactions and 21 genes.

1. N-acetylglutamate synthase (ACGS), EC 2.3.1.1
   Acetyl-CoA + L-glutamate => N-acetyl-L-glutamate(2-) + CoA + H+  (cytosol)
   Genes: 718220.3.2764_19_1.peg or 718220.3.2764_19_1.peg

2. Acetylornithine deacetylase, reversible (ACODAr), EC 3.5.1.14, 3.5.1.16
   N(2)-acetyl-L-ornithine + H2O <=> Acetate + Ornithine  (cytosol)
   Genes: 718220.3.2762_8.peg or 718220.3.4981_14.peg

3. L Citrulline N5 carbamoyldihydrolase (CITRH)
   L-citrulline + H2O + 2 H+ <=> CO2 + Ammonium + Ornithine  (cytosol)
   Genes: IAU_RS21815 or WP_000337574.1 or WP_000285211.1

4. Glycine Amidinotransferase, Cytosolic (GLYAMDTRc), EC 2.1.4.1
   L-arginine + Glycine <=> guanidinoacetic acid + Ornithine  (cytosol)
   Genes: WP_000667676.1 or IAU_RS26335 or IAU_RS00135

5. ornithine carbamoyltransferase (OCBT), EC 2.1.3.3
   Carbamoyl phosphate + Ornithine <=> L-citrulline + H+ + phosphate  (cytosol)
   Genes: 718220.3.2761_21.peg

6. Ornithine Decarboxylase (ORNDC), EC 4.1.1.17
   H+ + Ornithine => CO2 + Putrescine  (cytosol)
   Genes: IAU_RS09010 or WP_000280639.1

7. Spermidine Synthase (SPMS), EC 2.5.1.16
   S-Adenosylmethioninamine + Putrescine => 5-Methylthioadenosine + H+ + Spermidine  (cytosol)
   Genes: IAU_RS18350 or WP_000424696.1 or IAU_RS17525 or IAU_RS18355 or WP_001123990.1

8. N-acetyl-g-glutamyl-phosphate reductase (AGPR), EC 1.2.1.38
   2-acetamido-5-oxopentanoate + NADP+ + phosphate <=> N-acetyl-L-gamma-glutamyl phosphate(3-) + H+ + NADPH  (cytosol)
   Genes: 718220.3.2763_5.peg

9. Arginase (ARGN), EC 3.5.3.1
   L-arginine + H2O => Ornithine + Urea  (cytosol)
   Genes: WP_000711569.1 or WP_000054635.1 or IAU_RS27110

10. L-Glutamate 5-Semialdehyde Dehydratase (Spontaneous) (G5SADs)
   L-Glutamate 5-semialdehyde => 1-Pyrroline-5-carboxylate + H2O + H+  (cytosol)